One subsystem of output (mishakula-group/BioEMMA_article), a genome-scale metabolic model of an organism or community that the file does not name: 6 reactions and 1 gene.

- NAD + cis-Benzeneglycol <=> H+ + NADH + Catechol in the cytosol. cis-1,2-dihydrobenzene-1,2-diol:NAD+ oxidoreductase (EC 1.3.1.19), encoded by GJPNBCKF_01260.
- NAD + Toluene-cis-dihydrodiol <=> H+ + NADH + 3-Methylcatechol in the cytosol. Toluene-cis-1,2-dihydrodiol:NAD+ oxidoreductase (EC 1.3.1.19), encoded by GJPNBCKF_01260.
- NAD + Styrene cis-glycol <=> H+ + NADH + 3-Vinylcatechol in the cytosol. rxn03655 (EC 1.3.1.19), encoded by GJPNBCKF_01260.
- NAD + 3,4,6-Trichloro-cis-1,2-dihydroxycyclohexa-3,5-diene => H+ + NADH + 3,4,6-Trichlorocatechol in the cytosol. cis-1,2-dihydrobenzene-1,2-diol:NAD+ oxidoreductase (EC 1.3.1.19), encoded by GJPNBCKF_01260.
- NAD + 3-Chloro-cis-1,2-dihydroxycyclohexa-3,5-diene <=> H+ + NADH + 3-Chlorocatechol in the cytosol. cis-1,2-dihydrobenzene-1,2-diol:NAD+ oxidoreductase (EC 1.3.1.19), encoded by GJPNBCKF_01260.
- NAD + 1,2-Dihydrophthalic acid => H+ + NADH + Phthalate in the cytosol. 1,2-dihydrophthalic acid:NAD+ oxidoreductase (EC 1.3.1.19), encoded by GJPNBCKF_01260.

Subsystem: benzene degradation